One subsystem of Lactobacillus crispatus ST1 (Tjmoutinho/Lactobacillus), a genome-scale metabolic model of Lactobacillus crispatus ST1: 4 reactions and 1 gene.
The model file names no subsystems; reactions are grouped by the subsystem or pathway that their identifiers have in BiGG, VMH, KEGG or MetaCyc, so a group may be only a fragment of its pathway.

1. chenodeoxycholoyltaurine amidohydrolase, EC 3.5.1.24, 3.5.1.74
   H2O + Taurochenodeoxycholate <=> Taurine + Chenodiol  (cytosol)
   Genes: 748671_._3_._peg_._508

2. Taurocholate amidohydrolase, EC 3.5.1.24
   H2O + Taurocholate <=> Taurine + Cholate  (cytosol)
   Genes: 748671_._3_._peg_._508

3. Glycocholate amidohydrolase, EC 3.5.1.24
   H2O + Glycocholate <=> Glycine + Cholate  (cytosol)
   Genes: 748671_._3_._peg_._508

4. Glycochenodeoxycholate amidohydrolase, EC 3.5.1.24
   H2O + Glycochenodeoxycholate <=> Glycine + Chenodiol  (cytosol)
   Genes: 748671_._3_._peg_._508

Subsystem: Primary bile acid biosynthesis